Amino sugar and nucleotide sugar metabolism in Owenweeksia hongkongensis (strain DSM 17368 / JCM 12287 / NRRL B-23963)
Subsystem of Path2Models BMID000000140844, a genome-scale metabolic model of Owenweeksia hongkongensis (strain DSM 17368 / JCM 12287 / NRRL B-23963). It holds 25 reactions and 31 genes.
The model assigns no subsystems; reactions are grouped by the KEGG pathway of their KEGG reaction, so a group may be only a fragment of its pathway. Arrows are two-way because the pipeline did not curate directions.

1. UDP-glucose 4-epimerase, EC 5.1.3.2
   UDP-D-glucose(2-) ⇌ UDP-alpha-D-galactose  (intracellular)
   Genes: Oweho_1668 or MetaCyc_GHWV_1667_MONOMER

2. UDP-glucose:alpha-D-galactose-1-phosphate uridylyltransferase, EC 2.7.7.12
   alpha-D-galactose 1-phosphate(2-) + UDP-D-glucose(2-) ⇌ alpha-D-glucose 1-phosphate(2-) + UDP-alpha-D-galactose  (intracellular)

3. UDP-N-acetyl-D-glucosamine 2-epimerase, EC 3.2.1.-, 3.2.1.183, 5.1.3.14
   H2O + UDP-N-acetyl-alpha-D-glucosamine(2-) ⇌ H(+) + UDP + N-acetyl-alpha-D-mannosamine  (intracellular)
   Genes: Oweho_3300 or MetaCyc_GHWV_1403_MONOMER or MetaCyc_GHWV_3299_MONOMER

4. UDP-N-acetyl-D-glucosamine 2-epimerase, EC 5.1.3.14
   UDP-N-acetyl-alpha-D-glucosamine(2-) ⇌ UDP-N-acetyl-alpha-D-mannosamine  (intracellular)
   Genes: Oweho_3300 or MetaCyc_GHWV_1403_MONOMER or MetaCyc_GHWV_3299_MONOMER

5. UDP-N-acetyl-D-glucosamine 4-epimerase, EC 5.1.3.2, 5.1.3.7
   UDP-N-acetyl-alpha-D-glucosamine(2-) ⇌ UDP-N-acetyl-alpha-D-galactosamine  (intracellular)
   Genes: Oweho_3304

6. R06894, EC 1.1.1.-
   H2O + 2 NAD(+) + UDP-N-acetyl-alpha-D-galactosamine ⇌ 2 H(+) + H(+) + 2 NADH(2-) + UDP-N-2-acetamido-2-deoxy-alpha-D-glucuronate  (intracellular)
   Genes: Oweho_3303

7. UDP-glucose:NAD+ 6-oxidoreductase, EC 1.1.1.22
   H2O + UDP-D-glucose(2-) + 2 NAD(+) ⇌ 3 H(+) + 2 NADH(2-) + UDP-alpha-D-glucuronate(3-)  (intracellular)
   Genes: Oweho_1670

8. UDP-N-acetylmuramate:NADP+ oxidoreductase, EC 1.1.1.158
   H(+) + NADH(2-) + UDP-N-acetyl-3-O-(1-carboxylatovinyl)-alpha-D-glucosamine ⇌ UDP-N-acetyl-alpha-D-muramate + NAD(+)  (intracellular)
   Genes: Oweho_1039

9. UDP-N-acetylmuramate:NADP+ oxidoreductase, EC 1.1.1.158
   H(+) + UDP-N-acetyl-3-O-(1-carboxylatovinyl)-alpha-D-glucosamine + NADPH ⇌ NADP(+) + UDP-N-acetyl-alpha-D-muramate  (intracellular)
   Genes: Oweho_1039 or MetaCyc_GHWV_1039_MONOMER

10. Phosphoenolpyruvate:UDP-N-acetyl-D-glucosamine 1-carboxyvinyl-transferase, EC 2.5.1.7
   UDP-N-acetyl-alpha-D-glucosamine(2-) + phosphoenolpyruvate ⇌ UDP-N-acetyl-3-O-(1-carboxylatovinyl)-alpha-D-glucosamine + phosphate  (intracellular)
   Genes: Oweho_3050 or MetaCyc_GHWV_3049_MONOMER

11. N-acetylmuramate 6-phosphate hydro-lyase (N-acetyl-D-glucosamine 6-phosphate forming), EC 4.2.1.126
   (R)-lactate + N-acetyl-D-glucosamine 6-phosphate ⇌ N-acetyl-beta-muramate 6-phosphate + H2O  (intracellular)
   Genes: Oweho_0959 or MetaCyc_GHWV_959_MONOMER

12. acetyl-CoA:UDP-2-acetamido-3-amino-2,3-dideoxy-alpha-D-glucuronate 3-N-acetyltransferase, EC 2.3.1.201, 2.3.1.-
   H(+) + CoA + UDP-2,3-diacetamido-2,3-dideoxy-alpha-D-glucuronate ⇌ acetyl-CoA(4-) + UDP-2-acetamido-3-amino-2,3-dideoxy-alpha-D-glucuronate  (intracellular)
   Genes: Oweho_3294

13. Acetyl-CoA:D-glucosamine-1-phosphate N-acetyltransferase, EC 2.3.1.157
   H(+) + CoA + N-acetyl-alpha-D-glucosamine 1-phosphate(2-) ⇌ acetyl-CoA(4-) + alpha-D-glucosamine 1-phosphate(1-)  (intracellular)
   Genes: MetaCyc_GHWV_1574_MONOMER

14. D-Glucosamine 1-phosphate 1,6-phosphomutase, EC 5.4.2.10, 5.4.2.2
   alpha-D-glucosamine 1-phosphate(1-) ⇌ 2-ammonio-2-deoxy-D-glucopyranose 6-phosphate(1-)  (intracellular)
   Genes: MetaCyc_GHWV_1207_MONOMER

15. L-glutamine:D-fructose-6-phosphate isomerase (deaminating), EC 2.6.1.16
   L-glutamine zwitterion + beta-D-fructofuranose 6-phosphate(2-) ⇌ 2-ammonio-2-deoxy-D-glucopyranose 6-phosphate(1-) + L-glutamate  (intracellular)
   Genes: Oweho_2691 or Oweho_1938 or MetaCyc_GHWV_2381_MONOMER or MetaCyc_GHWV_2690_MONOMER

16. D-glucosamine-6-phosphate aminohydrolase (ketol isomerizing), EC 3.5.99.6
   H2O + 2-ammonio-2-deoxy-D-glucopyranose 6-phosphate(1-) ⇌ NH4(+) + beta-D-fructofuranose 6-phosphate(2-)  (intracellular)
   Genes: Oweho_1938 or Oweho_2691

17. alpha-D-Glucose 6-phosphate ketol-isomerase, EC 5.3.1.9
   beta-D-fructofuranose 6-phosphate(2-) ⇌ alpha-D-glucose 6-phosphate(2-)  (intracellular)
   Genes: Oweho_2560 or Oweho_2758 or MetaCyc_GHWV_2757_MONOMER

18. D-mannose-6-phosphate aldose-ketose-isomerase, EC 5.3.1.8
   beta-D-fructofuranose 6-phosphate(2-) ⇌ D-mannopyranose 6-phosphate(2-)  (intracellular)
   Genes: Oweho_2560 or MetaCyc_GHWV_2559_MONOMER

19. D-mannose 6-phosphate 1,6-phosphomutase, EC 5.4.2.8
   alpha-D-mannose 1-phosphate(2-) ⇌ D-mannopyranose 6-phosphate(2-)  (intracellular)
   Genes: Oweho_1207 or MetaCyc_GHWV_634_MONOMER

20. N-Acetyl-D-glucosamine-6-phosphate amidohydrolase, EC 3.5.1.25
   H2O + N-acetyl-D-glucosamine 6-phosphate ⇌ acetate + 2-ammonio-2-deoxy-D-glucopyranose 6-phosphate(1-)  (intracellular)

21. Chitin amidohydrolase, EC 3.5.1.41
   H2O + chitin ⇌ acetate + chitosan  (intracellular)
   Genes: MetaCyc_GHWV_1224_MONOMER or MetaCyc_GHWV_2738_MONOMER

22. 2,3-diacetamido-2,3-dideoxy-alpha-D-glucuronate 2-epimerase, EC 5.1.3.23
   UDP-2,3-diacetamido-2,3-dideoxy-alpha-D-glucuronate ⇌ UDP-2,3-diacetamido-2,3-dideoxy-alpha-D-mannuronate  (intracellular)
   Genes: Oweho_1403

23. UTP:N-acetyl-alpha-D-glucosamine-1-phosphate uridylyltransferase, EC 2.7.7.23
   H(+) + diphosphate(3-) + UDP-N-acetyl-alpha-D-glucosamine(2-) ⇌ H(+) + UTP (3-) + N-acetyl-alpha-D-glucosamine 1-phosphate(2-)  (intracellular)
   Genes: MetaCyc_GHWV_1574_MONOMER

24. GDP:D-mannose-1-phosphate guanylyltransferase, EC 2.7.7.22
   H(+) + GDP-alpha-D-mannose + phosphate ⇌ H(+) + GDP(2-) + alpha-D-mannose 1-phosphate(2-)  (intracellular)
   Genes: MetaCyc_GHWV_3546_MONOMER

25. GTP:alpha-D-mannose-1-phosphate guanylyltransferase, EC 2.7.7.13
   H(+) + GTP + alpha-D-mannose 1-phosphate(2-) ⇌ diphosphate(3-) + GDP-alpha-D-mannose  (intracellular)
   Genes: MetaCyc_GHWV_3546_MONOMER

Genes: Oweho_2560, Oweho_2758, MetaCyc_GHWV_2757_MONOMER, Oweho_1670, MetaCyc_GHWV_2559_MONOMER, Oweho_1207, MetaCyc_GHWV_634_MONOMER, Oweho_1668, MetaCyc_GHWV_1667_MONOMER, Oweho_2691, Oweho_1938, MetaCyc_GHWV_2381_MONOMER, MetaCyc_GHWV_2690_MONOMER, Oweho_3300, MetaCyc_GHWV_1403_MONOMER, MetaCyc_GHWV_3299_MONOMER, Oweho_3304, Oweho_3050, MetaCyc_GHWV_3049_MONOMER, Oweho_1039, MetaCyc_GHWV_1039_MONOMER, Oweho_0959, MetaCyc_GHWV_959_MONOMER, Oweho_3303, Oweho_3294, Oweho_1403, MetaCyc_GHWV_1574_MONOMER, MetaCyc_GHWV_1207_MONOMER, MetaCyc_GHWV_3546_MONOMER, MetaCyc_GHWV_1224_MONOMER, MetaCyc_GHWV_2738_MONOMER